One subsystem of Alcanivorax-pacificus (paromita98/RECONSTRUCTION-OF-GENOME-SCALE-METABOLIC-MODEL), a genome-scale metabolic model of Isoalcanivorax pacificus: 3 reactions and 2 genes.

- 4 H+ + UroporphyrinogenIII → 4 CO2 + CoproporphyrinogenIII in the cytosol. Uroporphyrinogen-III carboxy-lyase (EC 4.1.1.37), encoded by NZ_CP004387_1_363109_364149.
- 4 H+ + UroporphyrinogenI → 4 CO2 + CoproporphyrinogenI in the cytosol. Uroporphyrinogen I carboxy-lyase (EC 4.1.1.37), encoded by NZ_CP004387_1_363109_364149.
- Fe2+ + Coproporphyrin III → 2 H+ + Fe-coproporphyrin III in the cytosol. coproporphyrin ferrochelatase (EC 4.99.1.9), encoded by NZ_CP004387_1_462174_461200.

Subsystem: heme b biosynthesis IV (Gram-positive bacteria)